mgen (cdanielmachado/carveme): Reactions with no subsystem
Organism: Mycoplasmoides genitalium G37
4 reactions and 2 genes.

- Glutaredoxin (oxidized) + 2 Reduced glutathione => Glutaredoxin (reduced) + Oxidized glutathione in the cytosol. Glutaredoxin reductase (EC 1.8.4.2), no gene assigned.
- Hydrogen peroxide + H+ + NADH => 2 H2O + NAD+ in the cytosol. NADH peroxidase (EC 1.11.1.1), encoded by MG275.
- H+ + NADH + O2 => Hydrogen peroxide + NAD+ in the cytosol. NADH oxidase (EC 1.6.3.1, 1.6.3.3), encoded by MG039 or MG275.
- 0.000223 10-Formyltetrahydrofolate [cytosol] + 0.513689 L-Alanine [cytosol] + 0.000223 S-Adenosyl-L-methionine [cytosol] + 0.295792 L-Arginine [cytosol] + 0.241055 L-Asparagine [cytosol] + 0.241055 L-Aspartate [cytosol] + 54.1248 ATP [cytosol] + 0.005205 Calcium [cytosol] + 0.005205 Chloride [cytosol] + 0.000576 CoA [cytosol] + 0.0001 Co2+ [cytosol] + 0.133508 CTP [cytosol] + 0.000709 Copper [cytosol] + 0.09158 L-Cysteine [cytosol] + 0.026166 DATP [cytosol] + 0.027017 DCTP [cytosol] + 0.027017 DGTP [cytosol] + 0.026166 DTTP [cytosol] + 0.000223 FAD [cytosol] + 0.006715 Fe2+ [cytosol] + 0.007808 Iron (Fe3+) [cytosol] + 0.26316 L-Glutamine [cytosol] + 0.26316 L-Glutamate [cytosol] + 0.612638 Glycine [cytosol] + 0.215096 GTP [cytosol] + 48.6015 H2O [cytosol] + 0.094738 L-Histidine [cytosol] + 0.290529 L-Isoleucine [cytosol] + 0.195193 Potassium [cytosol] + 0.019456 KDO(2)-lipid IV(A) [periplasm] + 0.450531 L-Leucine [cytosol] + 0.343161 L-Lysine [cytosol] + 0.153686 L-Methionine [cytosol] + 0.008675 Magnesium [cytosol] + 0.000223 5,10-Methylenetetrahydrofolate [cytosol] + 0.000691 Manganese [cytosol] + 0.0001 Menaquinol 8 [cytosol] + 0.013894 Two disacharide linked murein units, pentapeptide crosslinked tetrapeptide (A2pm->D-ala) (middle of chain) [periplasm] + 0.001831 NAD+ [cytosol] + 0.000447 NADP+ [cytosol] + 0.017868 Phosphatidylethanolamine (dihexadecanoyl, n-C16:0) [cytosol] + 0.045946 Phosphatidylethanolamine (dihexadecanoyl, n-C16:0) [periplasm] + 0.054154 Phosphatidylethanolamine (dihexadec-9enoyl, n-C16:1) [cytosol] + 0.02106 Phosphatidylethanolamine (dihexadec-9enoyl, n-C16:1) [periplasm] + 0.185265 L-Phenylalanine [cytosol] + 0.000223 Protoheme [cytosol] + 0.221055 L-Proline [cytosol] + 0.000223 Pyridoxal 5'-phosphate [cytosol] + 0.000223 Riboflavin C17H20N4O6 [cytosol] + 0.215792 L-Serine [cytosol] + 0.000223 Siroheme [cytosol] + 0.004338 Sulfate [cytosol] + 0.000223 5,6,7,8-Tetrahydrofolate [cytosol] + 0.000223 Thiamine diphosphate [cytosol] + 0.253687 L-Threonine [cytosol] + 0.056843 L-Tryptophan [cytosol] + 0.137896 L-Tyrosine [cytosol] + 0.144104 UTP [cytosol] + 0.423162 L-Valine [cytosol] + 0.000341 Zinc [cytosol] => 53.95 ADP [cytosol] + 53.95 H+ [cytosol] + 53.9457 Phosphate [cytosol] + 0.773903 Diphosphate [cytosol]. Biomass reaction, no gene assigned.

Genes: MG275, MG039